One subsystem of Lactobacillus crispatus strain VMC8 (Tjmoutinho/Lactobacillus), a genome-scale metabolic model of Lactobacillus crispatus: 5 reactions and 2 genes.
The model file names no subsystems; reactions are grouped by the subsystem or pathway that their identifiers have in BiGG, VMH, KEGG or MetaCyc, so a group may be only a fragment of its pathway.

1. 5-Hydroxykynurenamine decarboxy-lyase, EC 4.1.1.28
   CO2 + 5-Hydroxykynurenamine <=> H+ + 5-Hydroxykynurenine  (cytosol)
   Genes: 47770__SBML_DOT!SBML_DOT__peg_._1620

2. L-Tryptophan decarboxy-lyase, EC 4.1.1.105, 4.1.1.28
   L-Tryptophan + H+ => CO2 + Tryptamine  (cytosol)
   Genes: 47770__SBML_DOT!SBML_DOT__peg_._1620

3. rxn03366, EC 1.2.1.-
   H2O + NADP + 5-(2'-Formylethyl)-4,6-dihydroxypicolinate <=> NADPH + 2 H+ + 5-(2'-Carboxyethyl)-4,6-dihydroxypicolinate  (cytosol)
   Genes: 47770__SBML_DOT!SBML_DOT__peg_._2108

4. rxn03365, EC 1.2.1.-
   H2O + NAD + 5-(2'-Formylethyl)-4,6-dihydroxypicolinate <=> NADH + 2 H+ + 5-(2'-Carboxyethyl)-4,6-dihydroxypicolinate  (cytosol)
   Genes: 47770__SBML_DOT!SBML_DOT__peg_._2108

5. 5-Hydroxy-L-tryptophan decarboxy-lyase, EC 4.1.1.28
   H+ + 5-Hydroxy-L-tryptophan <=> CO2 + Serotonin  (cytosol)
   Genes: 47770__SBML_DOT!SBML_DOT__peg_._1620

Genes: 47770__SBML_DOT!SBML_DOT__peg_._1620, 47770__SBML_DOT!SBML_DOT__peg_._2108

Subsystem: Tryptophan metabolism